Glycine, serine and threonine metabolism - Campylobacter jejuni subsp. jejuni 00-2544
KEGG pathway cjen00260
Organism: Campylobacter jejuni subsp. jejuni 00-2544 (Prokaryotes > Bacteria > Campylobacterota > Campylobacter)
Projected from a reference pathway through KEGG orthologs, so not all of it need apply to this organism.
Class: Metabolism > Amino acid metabolism

[Threonine biosynthesis, aspartate => homoserine => threonine (module M00018, complete in this genome)]
(1) L-Aspartate => 4-Phospho-L-aspartate. ATP + L-Aspartate <=> ADP + 4-Phospho-L-aspartate (R00480, EC 2.7.2.4). Catalysed by aspartate kinase: N755_00615.
(2) 4-Phospho-L-aspartate => L-Aspartate 4-semialdehyde. L-Aspartate 4-semialdehyde + Orthophosphate + NADP+ <=> 4-Phospho-L-aspartate + NADPH + H+ (R02291, EC 1.2.1.11). Catalysed by aspartate-semialdehyde dehydrogenase: N755_01029.
(3) L-Aspartate 4-semialdehyde <=> L-Homoserine. L-Homoserine + NAD+ <=> L-Aspartate 4-semialdehyde + NADH + H+ (R01773, EC 1.1.1.3). Catalysed by homoserine dehydrogenase: N755_00194. Alternatively: L-Homoserine + NADP+ <=> L-Aspartate 4-semialdehyde + NADPH + H+ (R01775, EC 1.1.1.3). Catalysed by homoserine dehydrogenase: N755_00194.
(4) L-Homoserine => O-Phospho-L-homoserine. ATP + L-Homoserine <=> ADP + O-Phospho-L-homoserine (R01771, EC 2.7.1.39). Catalysed by homoserine kinase: N755_00126.
(5) O-Phospho-L-homoserine => L-Threonine. O-Phospho-L-homoserine + H2O <=> L-Threonine + Orthophosphate (R01466, EC 4.2.3.1). Catalysed by threonine synthase: N755_00832.

[Serine biosynthesis, glycerate-3P => serine (module M00020, complete in this genome)]
(1) 3-Phospho-D-glycerate <=> 3-Phosphonooxypyruvate. 3-Phospho-D-glycerate + NAD+ <=> 3-Phosphonooxypyruvate + NADH + H+ (R01513, EC 1.1.1.95). Catalysed by D-3-phosphoglycerate dehydrogenase / 2-oxoglutarate reductase: N755_00900.
(2) 3-Phosphonooxypyruvate <=> O-Phospho-L-serine. O-Phospho-L-serine + 2-Oxoglutarate <=> 3-Phosphonooxypyruvate + L-Glutamate (R04173, EC 2.6.1.52). Catalysed by phosphoserine aminotransferase: N755_00361.
(3) O-Phospho-L-serine => L-Serine. O-Phospho-L-serine + H2O <=> L-Serine + Orthophosphate (R00582, EC 3.1.3.3). Catalysed by phosphoserine phosphatase: N755_00316.

[Further reactions]
Glycine <=> L-Serine. 5,10-Methylenetetrahydrofolate + Glycine + H2O <=> Tetrahydrofolate + L-Serine (R00945, EC 2.1.2.1). Catalysed by glycine hydroxymethyltransferase: glyA (N755_00434).
L-Serine => Pyruvate. L-Serine <=> Pyruvate + Ammonia (R00220, EC 4.3.1.17, 4.3.1.19). Catalysed by L-serine dehydratase: N755_01651; threonine dehydratase: N755_00846.
L-Allothreonine => L-2-Amino-3-oxobutanoic acid. L-Allothreonine + NADP+ <=> L-2-Amino-3-oxobutanoic acid + NADPH + H+ (R10851, EC 1.1.1.381). Catalysed by 3-hydroxy acid dehydrogenase / malonic semialdehyde reductase: N755_00850.
L-Threonine => 2-Oxobutanoate. L-Threonine <=> 2-Oxobutanoate + Ammonia (R00996, EC 4.3.1.19). Catalysed by threonine dehydratase: N755_00846.
L-Serine => Phosphatidylserine. CDP-diacylglycerol + L-Serine <=> CMP + Phosphatidylserine (R01800, EC 2.7.8.8). Catalysed by CDP-diacylglycerol---serine O-phosphatidyltransferase: N755_01118.
L-Serine => L-Tryptophan. L-Serine + Indoleglycerol phosphate <=> L-Tryptophan + D-Glyceraldehyde 3-phosphate + H2O (R02722, EC 4.2.1.20). Catalysed by tryptophan synthase alpha chain: N755_00383; tryptophan synthase beta chain: N755_00382.
2-Phospho-D-glycerate <=> 3-Phospho-D-glycerate (R01518, EC 5.4.2.12). Catalysed by 2,3-bisphosphoglycerate-independent phosphoglycerate mutase: N755_00464.

[Modules complete in this genome]
Serine biosynthesis, glycerate-3P => serine (M00020)
Threonine biosynthesis, aspartate => homoserine => threonine (M00018)
